One subsystem of Model Exported from COBRA Toolbox (Robaina/cgem_galapagos), a genome-scale metabolic model of Prochlorococcus marinus subsp. pastoris str. CCMP1986: 16 reactions and 8 genes.

- (2R_3S)-3-Isopropylmalate ⇌ H2O + 2-Isopropylmaleate in the cytoplasm. 3-Isopropylmalate hydro-lyase, encoded by COBRAProtein103 and COBRAProtein104.
- alpha-Isopropylmalate ⇌ H2O + 2-Isopropylmaleate in the cytoplasm. 2-Isopropylmalate hydro-lyase, encoded by COBRAProtein103 and COBRAProtein104.
- NAD+ + (2R_3S)-3-Isopropylmalate → NADH + H+ + (2S)-2-Isopropyl-3-oxosuccinate in the cytoplasm. (2R,3S)-3-isopropylmalate:NAD+ oxidoreductase, encoded by COBRAProtein293.
- (2S)-2-Isopropyl-3-oxosuccinate → CO2 + 4-Methyl-2-oxopentanoate in the cytoplasm. Spontaneous, no gene assigned.
- NADP+ + (R)-2_3-Dihydroxy-3-methylbutanoate ⇌ NADPH + H+ + 3-Hydroxy-3-methyl-2-oxobutanoic acid in the cytoplasm. (R)-2,3-Dihydroxy-3-methylbutanoate:NADP+ oxidoreductase (isomerizing), encoded by COBRAProtein444.
- (S)-2-Acetolactate ⇌ 3-Hydroxy-3-methyl-2-oxobutanoic acid in the cytoplasm. (S)-2-Acetolactate methylmutase, encoded by COBRAProtein444.
- (R)-2_3-Dihydroxy-3-methylbutanoate → H2O + 3-Methyl-2-oxobutanoic acid in the cytoplasm. (R)-2,3-Dihydroxy-3-methylbutanoate hydro-lyase, encoded by COBRAProtein286.
- H2O + 3-Methyl-2-oxobutanoic acid + Acetyl_CoA → CoA + alpha-Isopropylmalate in the cytoplasm. acetyl-CoA:3-methyl-2-oxobutanoate C-acetyltransferase, encoded by COBRAProtein372.
- NADP+ + (R)-2_3-Dihydroxy-3-methylpentanoate ⇌ NADPH + H+ + (R)-3-Hydroxy-3-methyl-2-oxopentanoate in the cytoplasm. (R)-2,3-Dihydroxy-3-methylpentanoate:NADP+ oxidoreductase, encoded by COBRAProtein444.
- (S)-2-Aceto-2-hydroxybutanoate ⇌ (R)-3-Hydroxy-3-methyl-2-oxopentanoate in the cytoplasm. (S)-2-Aceto-2-hydroxybutanoate:NADP+ oxidoreductase, encoded by COBRAProtein444.
- (R)-2_3-Dihydroxy-3-methylpentanoate → H2O + (S)-3-Methyl-2-oxopentanoic acid in the cytoplasm. (R)-2,3-Dihydroxy-3-methylpentanoate hydro-lyase, encoded by COBRAProtein286.
- H2O + Pyruvate + Acetyl_CoA → CoA + (R)-2-Methylmalate in the cytoplasm. (R)-citramalate synthase, no gene assigned.
- (R)-2-Methylmalate → H2O + 2-Methylmaleate in the cytoplasm. (R)-2-Methylmalate hydro-lyase, encoded by COBRAProtein103 and COBRAProtein104.
- H2O + 2-Methylmaleate → D-erythro-3-Methylmalate in the cytoplasm. 2-methylmaleate hydratase, encoded by COBRAProtein103 and COBRAProtein104.
- NAD+ + D-erythro-3-Methylmalate → NADH + CO2 + H+ + 2-Oxobutanoate in the cytoplasm. (2R,3S)-3-methylmalate:NAD+ oxidoreductase, encoded by COBRAProtein293.
- Pyruvate + 2-Oxobutanoate → CO2 + (S)-2-Aceto-2-hydroxybutanoate in the cytoplasm. pyruvate:2-oxobutanoate acetaldehydetransferase, encoded by COBRAProtein202 and COBRAProtein399.

Subsystem: Valine, leucine and isoleucine biosynthesis